Pathway: Nitrogen metabolism - Rhodopseudomonas sp. P2A-2r
KEGG pathway rhor00910
Organism: Rhodopseudomonas sp. P2A-2r (Prokaryotes > Bacteria > Alphaproteobacteria > Rhodopseudomonas)
The steps and any description are KEGG's general ones. This genome's genes are matched to them by orthology.
Only part of this genome's gene assignments is listed here.
Class: Metabolism > Energy metabolism

The biological process of the nitrogen cycle is a complex interplay among different microorganisms catalyzing different reactions, where nitrogen is found in various oxidation states ranging from +5 in nitrate to -3 in ammonia. The core nitrogen cycle involves four reduction pathways and two oxidation pathways. Nitrogen fixation is the process of reducing atmospheric molecular nitrogen to ammonia, a biologically useful reduced form incorporated into amino acids and other vital compounds. The ability of fixing atmospheric nitrogen by the nitrogenase enzyme complex is present in restricted prokaryotes (diazotrophs). The other reduction pathways are assimilatory nitrate reduction and dissimilatory nitrate reduction both for conversion to ammonia, and denitrification. Denitrification is a respiration in which nitrate or nitrite is reduced as a terminal electron acceptor under low oxygen or anoxic conditions, producing gaseous nitrogen compounds (N2, NO and N2O) to the atmosphere. The two oxidation pathways are nitrification and anaerobic ammonium oxidation (anammox). Nitrification is the oxidation of ammonia (NH3) with oxygen into nitrite followed by the oxidation of nitrite into nitrate. The first step is performed by ammonia-oxidizing microorganisms (e.g., Nitrosomonas and Nitrosococcus) and the second step by nitrite-oxidizing microorganisms (e.g., Nitrobacter). Anammox is a biochemical process of oxidizing ammonium (NH4+) into dinitrogen gas (N2) using nitrite as an electron acceptor. It occurs in the anammoxosome, a membrane bound compartment inside the cytoplasm, of anammox bacteria (e.g., Planctomycetes).

Assimilatory nitrate reduction, nitrate => ammonia (module M00531, complete in this genome):
1. Nitrate <=> Nitrite. Nitrite + Acceptor + H2O <=> Nitrate + Reduced acceptor (R00798, EC 1.7.99.-). Catalysed by nitrate reductase (cytochrome): napA (ONR75_26600).
2. Nitrite => Ammonia. Ammonia + 2 H2O + 6 Oxidized ferredoxin <=> Nitrite + 6 Reduced ferredoxin + 6 H+ (R00790, EC 1.7.7.1). Catalysed by ferredoxin-nitrite reductase: ONR75_18725. Alternatively: Ammonia + 3 NAD+ + 2 H2O <=> Nitrite + 3 NADH + 3 H+ (R00787, EC 1.7.1.4). Catalysed by nitrite reductase [NAD(P)H] large subunit: ONR75_11665. Alternatively: Ammonia + 3 NADP+ + 2 H2O <=> Nitrite + 3 NADPH + 3 H+ (R00789, EC 1.7.1.4). Catalysed by nitrite reductase [NAD(P)H] large subunit: ONR75_11665.

Further reactions:
* Nitrogen => Ammonia. 16 ATP + Nitrogen + 8 Reduced ferredoxin + 8 H+ + 16 H2O <=> 16 Orthophosphate + 16 ADP + 8 Oxidized ferredoxin + 2 Ammonia + Hydrogen (R05185, EC 1.18.6.1). Catalysed by nitrogenase molybdenum-iron protein alpha chain: nifD (ONR75_06085); nitrogenase iron protein NifH: nifH (ONR75_06080), nifH (ONR75_06315); nitrogenase molybdenum-iron protein beta chain: nifK (ONR75_06090).
* Nitrous oxide => Nitrogen. Nitrogen + 2 Ferricytochrome c + H2O <=> Nitrous oxide + 2 Ferrocytochrome c + 2 H+ (R02804, EC 1.7.2.4). Catalysed by nitrous-oxide reductase: nosZ (ONR75_07405).
* Nitrate => Nitrite. 2 Ferrocytochrome + Nitrate <=> 2 Ferricytochrome + Nitrite + H2O (R03071, EC 1.9.6.1). Catalysed by nitrate reductase (cytochrome): napA.
* Ammonia => L-Glutamine. ATP + L-Glutamate + Ammonia <=> ADP + Orthophosphate + L-Glutamine (R00253, EC 6.3.1.2). Catalysed by glutamine synthetase: ONR75_09170, glnA (ONR75_16210), ONR75_16990.
* L-Glutamate <=> Ammonia. L-Glutamate + NAD+ + H2O <=> 2-Oxoglutarate + Ammonia + NADH + H+ (R00243, EC 1.4.1.3). Catalysed by glutamate dehydrogenase (NAD(P)+): ONR75_11810.
* L-Glutamate <=> Ammonia. L-Glutamate + NADP+ + H2O <=> 2-Oxoglutarate + Ammonia + NADPH + H+ (R00248, EC 1.4.1.13, 1.4.1.3). Catalysed by glutamate dehydrogenase (NAD(P)+): ONR75_11810; glutamate synthase (NADPH) large chain: gltB (ONR75_06525); glutamate synthase (NADPH) small chain: ONR75_06520.
* L-Glutamine => L-Glutamate. 2 L-Glutamate + NADP+ <=> L-Glutamine + 2-Oxoglutarate + NADPH + H+ (R00114, EC 1.4.1.13). Catalysed by glutamate synthase (NADPH) large chain: gltB; glutamate synthase (NADPH) small chain: ONR75_06520.
* CO2 => HCO3-. HCO3- + H+ <=> CO2 + H2O (R10092, EC 4.2.1.1). Catalysed by carbonic anhydrase: ONR75_02195, ONR75_04500; carbonic anhydrase: ONR75_04480, ONR75_05000.
* HCO3- + Cyanate => Carbamate. Cyanate + H+ + HCO3- <=> CO2 + Carbamate (R03546, EC 4.2.1.104). Catalysed by cyanate lyase: cynS (ONR75_12710).
* 2-Nitropropane => Nitrite. Ethylnitronate + Oxygen + Reduced FMN <=> Acetaldehyde + Nitrite + FMN + H2O (R00025, EC 1.13.12.16). Catalysed by nitronate monooxygenase: ONR75_05220, ONR75_09420, ONR75_15215, ONR75_23715.
* Formamide => Ammonia + Formate. Formamide + H2O <=> Formate + Ammonia (R00524, EC 3.5.1.49). Catalysed by formamidase: ONR75_11745, ONR75_23250.
* Nitrile => Ammonia. Nitrile + 2 H2O <=> Carboxylate + Ammonia (R00540, EC 3.5.5.1). Catalysed by nitrilase: ONR75_14855.

Other genes on the map:
* ntrB (ONR75_12700): nitrate/nitrite transport system permease protein [K15577]
* ONR75_11650: ABC transporter ATP-binding protein [K15578; EC 7.3.2.4]
* ONR75_12705: ABC transporter ATP-binding protein [K15578; EC 7.3.2.4]

Modules complete in this genome:
* Assimilatory nitrate reduction, nitrate => ammonia (M00531)
* Nitrogen fixation, nitrogen => ammonia (M00175)
